Genome-scale model of Yarrowia lipolytica W29 (yhong075-sketch/iyali26_gem), a genome-scale metabolic model of Yarrowia lipolytica: subsystems with one or two reactions

Maintenance
1. ATPase, cytosolic (R172), EC 3.6.1.5, 7.1.2.1
   H2O [cytoplasm] + ATP [cytoplasm] + H+_p+1 [cytoplasm] → phosphate [cytoplasm] + ADP [cytoplasm] + H+_p+1 [extracellular]
   Genes: YALI1_B28659g [YALI1B28659g]

Diphtamide biosynthesis
1. diphthine synthase (R286), EC 2.1.1.98, 2.1.1.314
   S-adenosyl-L-methionine + 2-(3-amino-3-carboxypropyl)-L-histidine → S-adenosyl-L-homocysteine + 2-[3-carboxy-3-(methylammonio)propyl]-L-histidine  (cytoplasm)
   Genes: COBRAProtein286 [YALI1F22908g]

C5-branched dibasic acid metabolism
1. itaconate-CoA ligase (ADP-forming) (R496), EC 6.2.1.5
   ATP + CoA + itaconate ⇌ phosphate + ADP + itaconyl-CoA  (mitochondria)
   Genes: YALI1_D05873g [YALI1D05873g] and COBRAProtein458 [YALI1E28575g]

Cysteine and methionine metabolism, one carbon pool by folate
1. methionine synthase (R545), EC 2.1.1.13
   5-methyltetrahydrofolate + L-homocysteine → L-methionine + THF  (cytoplasm)
   Genes: COBRAProtein64 [YALI1E15659g]

Carbon metabolism
1. sedoheptulose 1,7-bisphosphate D-glyceraldehyde-3-phosphate-lyase (R720), EC 4.1.2.13, 4.1.2.-
   sedoheptulose 1,7-bisphosphate ⇌ D-erythrose 4-phosphate + dihydroxyacetone phosphate + 2 H+_p+1  (cytoplasm)
   Genes: COBRAProtein267 [YALI1E30886g]

Taurine and hypotaurine metabolism
1. taurine dioxygenase (R747), EC 1.14.11.17
   2-oxoglutarate + oxygen + taurine + H+_p+1 → CO2 + succinate + sulphite + aminoacetaldehyde  (cytoplasm)
   Genes: YALI1_F30034g [YALI1F30034g]

Polyprenyl biosynthesis
1. all-trans-nonaprenyl-diphosphate synthase (four-IPP lump) (R763), EC 2.5.1.-, 2.5.1.85
   4 isopentenyl diphosphate + pentaprenyl diphosphate → 4 diphosphate + nonaprenyl diphosphate  (mitochondria)
   Genes: COBRAProtein644 [YALI1C26017g]

ATPase
1. V-ATPase, Golgi (R794)
   2 H+_p+1 [cytoplasm] + H2O [cytoplasm] + ATP [cytoplasm] → phosphate [cytoplasm] + ADP [cytoplasm] + 2 H+_p+1 [Golgi apparatus]
   Genes: (COBRAProtein664 [YALI1A11258g] and COBRAProtein668 [YALI1E14125g] and YALI1_D00581g [YALI1D00581g] and COBRAProtein666 [YALI1E10492g] and COBRAProtein663 [YALI1A09766g] and YALI1_F20965g [YALI1F20965g] and COBRAProtein669 [YALI0E16192g] and YALI1_F31854g [YALI1F31854g] and YALI1_F21690g [YALI1F21690g] and YALI1_E37063g [YALI1E37063g] and YALI1_E32332g [YALI1E32332g] and COBRAProtein667 [YALI1E12482g]) or (YALI1_F38820g [YALI1F38820g] and YALI1_F13017g [YALI1F13017g])
2. V-ATPase, vacuole (R795)
   2 H+_p+1 [cytoplasm] + H2O [cytoplasm] + ATP [cytoplasm] → phosphate [cytoplasm] + ADP [cytoplasm] + 2 H+_p+1 [vacuole]
   Genes: (COBRAProtein664 [YALI1A11258g] and COBRAProtein668 [YALI1E14125g] and YALI1_D00581g [YALI1D00581g] and COBRAProtein666 [YALI1E10492g] and COBRAProtein663 [YALI1A09766g] and YALI1_F20965g [YALI1F20965g] and COBRAProtein669 [YALI0E16192g] and YALI1_F31854g [YALI1F31854g] and YALI1_F21690g [YALI1F21690g] and YALI1_E37063g [YALI1E37063g] and YALI1_E32332g [YALI1E32332g] and COBRAProtein667 [YALI1E12482g]) or (YALI1_F38820g [YALI1F38820g] and YALI1_F13017g [YALI1F13017g]) Closed in the default model.

Fatty acid desaturation
1. palmitoyl-CoA desaturase (n-C16:0CoA - n-C16:1CoA), ER membrane (R1434), EC 1.14.19.1
   palmitoyl-CoA + oxygen + NADH → palmitoleoyl-CoA + 2 H2O + NAD  (endosomal membrane)
   Genes: YALI1_C07638g [YALI1C07638g]
2. stearoyl-CoA desaturase (n-C18:0CoA - n-C18:1CoA), ER membrane (R1435), EC 1.14.19.1
   stearoyl-CoA + oxygen + NADH → oleoyl-CoA + 2 H2O + NAD  (endosomal membrane)
   Genes: YALI1_C07638g [YALI1C07638g]

Transport, ER membrane to nucleus
1. 1-phosphatidyl-1D-myo-inositol transport, ER membrane-nucleus (R1812)
   1-phosphatidyl-1D-myo-inositol [endosomal membrane] ⇌ 1-phosphatidyl-1D-myo-inositol [nucleus]

Carbohydrate metabolism
1. Salicin 6-phosphate glucohydrolase (R1988), EC 3.2.1.86
   H2O + Salicin-6-phosphate + 2 H+_p+1 → D-glucose 6-phosphate + Salicyl alcohol  (cytoplasm)

Transport, vacuolar
1. L-histidine transport (R2055)
   L-histidine [cytoplasm] → L-histidine [vacuole]
   Genes: YALI1_F35690g [YALI1F35690g] or YALI1_D29523g [YALI1D29523g] or YALI1_E21478g [YALI1E21478g]
2. L-lysine transport (R2056)
   L-lysine [cytoplasm] → L-lysine [vacuole]
   Genes: YALI1_F35690g [YALI1F35690g] or YALI1_D29523g [YALI1D29523g] or YALI1_E21478g [YALI1E21478g]

Transport, Endoplasmic reticulum
1. UDP-N-acetyl-alpha-D-glucosamine transport (R2107)
   UDP-N-acetyl-D-glucosamine [endoplasmic reticulum] ⇌ UDP-N-acetyl-D-glucosamine [cytoplasm]

Transport, Extracellular
1. iron (II) transport (R2193)
   iron_Fe [extracellular] → iron_Fe [cytoplasm]
   Genes: YALI1_F07747g [YALI1F07747g]
2. Decanedioate extracellular transport (R2256)
   Decanedioate [cytoplasm] → Decanedioate [extracellular]

Nitrogen Metabolism
1. nitrilase (R2207), EC 3.5.5.1
   2 H2O + Indole 3 acetonitrile → ammonium + indole-3-acetate  (cytoplasm)
   Genes: YALI1_B09367g [YALI1B09367g] or YALI1_F36733g [YALI1F36733g]

Other Amino Acid Metabolism
1. nitrilase (R2210), EC 3.5.5.1
   2 H2O + alpha_Aminopropiononitrile → ammonium + L-alanine  (cytoplasm)
   Genes: YALI1_B09367g [YALI1B09367g] or YALI1_F36733g [YALI1F36733g]
2. nitrilase (R2213), EC 3.5.5.1
   2 H2O + gamma Amino gamma cyanobutanoate → ammonium + L-glutamate  (cytoplasm)
   Genes: YALI1_B09367g [YALI1B09367g] or YALI1_F36733g [YALI1F36733g]

Tyrosine Tryptophan and Phenylalanine Metabolism
1. amidase (R2251), EC 3.5.1.4, 3.5.1.11
   H2O + 2 → ammonium + Phenylacetic_acid  (cytoplasm)
   Genes: COBRAProtein165 [YALI1E14619g]
2. amidase (R2252), EC 3.5.1.4, 3.5.1.11
   H2O + Indole 3 acetamide → ammonium + indole-3-acetate  (cytoplasm)
   Genes: COBRAProtein165 [YALI1E14619g]

Transport, Peroxisomal
1. Dodecanedioate peroxisomal transport (R2260)
   Dodecanedioate [cytoplasm] → Dodecanedioate [extracellular]
2. Hexadecanedioate peroxisomal transport (R2264)
   Hexadecanedioate [cytoplasm] → Hexadecanedioate [extracellular]

Pyruvate Metabolism
1. acetyl CoA synthetase (R2268), EC 6.2.1.1
   CoA + ATP + Acetate + H+_p+1 → acetyl-CoA + AMP + diphosphate  (peroxisome)
   Genes: YALI1_F08845g [YALI1F08845g]

D-Limonene synthase
1. D-Limonene synthase (R2276)
   geranyl diphosphate → D-Limonene  (cytoplasm)

Transport
1. D-Limonene transport (R2277)
   D-Limonene [cytoplasm] ⇌ D-Limonene [extracellular]
2. 3-dehydroshikimate transport (R2279)
   3-dehydroshikimate [cytoplasm] ⇌ 3-dehydroshikimate [extracellular] + H+_p+1 [cytoplasm]